One subsystem of AGORA2 Acinetobacter baumannii AC12, a genome-scale metabolic model of Acinetobacter baumannii AC12, version 2.01: 131 reactions and 28 genes (part 1 of 2).

reaction | equation | compartment | EC | gene rule | PMID
10-methyl-trans-undec-2-enoyl-ACPNAD+ oxidoreductase (A-specific) | 10-methyl-trans-undec-2-enoyl-ACP + H+ + NADH => 10-methyl-undecanoyl-ACP + NAD+ | cytosol | 1.3.1.9 | Acinetobacter_baumannii_AC12__.RAST.CDS.2216 | -
10-methyl-undecanoyl-ACPmalonyl-[acyl-carrier-protein] C-acyltransferase (decarboxylating) | 10-methyl-undecanoyl-ACP + H+ + Malonyl-[acyl-carrier protein] => 12-methyl-3-oxo-tridecanoyl-ACP + acyl carrier protein + CO2 | cytosol | 2.3.1.41 | unknown gene and Acinetobacter_baumannii_AC12__.RAST.CDS.1312 | -
12-methyl-3-oxo-tridecanoyl-ACPNADP+ oxidoreductase | 12-methyl-3-oxo-tridecanoyl-ACP + H+ + NADPH <=> 12-methyl-3-hydroxy-tridecanoyl-ACP + NADP+ | cytosol | 1.1.1.100 | Acinetobacter_baumannii_AC12__.RAST.CDS.1636 or Acinetobacter_baumannii_AC12__.RAST.CDS.1329 or Acinetobacter_baumannii_AC12__.RAST.CDS.3604 or Acinetobacter_baumannii_AC12__.RAST.CDS.1007 or Acinetobacter_baumannii_AC12__.RAST.CDS.1650 | -
Fatty-acyl-ACP synthase (n-C14:0ACP), reversed | acyl carrier protein + CO2 + H2O + Myristoyl-ACP (n-C14:0ACP) + 2 NADP+ => Dodecanoyl-ACP (n-C12:0ACP) + 3 H+ + Malonyl-[acyl-carrier protein] + 2 NADPH | cytosol | - | - | -
3-oxoacyl-[acyl-carrier-protein] synthase (n-C14:0) | Dodecanoyl-ACP (n-C12:0ACP) + H+ + Malonyl-[acyl-carrier protein] => 3-Oxotetradecanoyl-[acyl-carrier protein] + acyl carrier protein + CO2 | cytosol | 2.3.1.41 | (Acinetobacter_baumannii_AC12__.RAST.CDS.1312 and unknown gene) or (Acinetobacter_baumannii_AC12__.RAST.CDS.2794 or Acinetobacter_baumannii_AC12__.RAST.CDS.650) | -
3-oxoacyl-[acyl-carrier-protein] reductase (n-C14:0) | 3-Oxotetradecanoyl-[acyl-carrier protein] + H+ + NADPH <=> (R)-3-Hydroxytetradecanoyl-[acyl-carrier protein] + NADP+ | cytosol | 1.1.1.100 | Acinetobacter_baumannii_AC12__.RAST.CDS.1636 or Acinetobacter_baumannii_AC12__.RAST.CDS.1329 or Acinetobacter_baumannii_AC12__.RAST.CDS.3604 or Acinetobacter_baumannii_AC12__.RAST.CDS.1007 or Acinetobacter_baumannii_AC12__.RAST.CDS.1650 | -
3-hydroxyacyl-[acyl-carrier-protein] dehydratase (n-C14:0) | (R)-3-Hydroxytetradecanoyl-[acyl-carrier protein] => H2O + trans-Tetradec-2-enoyl-[acyl-carrier protein] | cytosol | 4.2.1.59 | - | -
enoyl-[acyl-carrier-protein] reductase (NADH) (n-C14:0) | H+ + NADH + trans-Tetradec-2-enoyl-[acyl-carrier protein] => Myristoyl-ACP (n-C14:0ACP) + NAD+ | cytosol | 1.3.1.9 | Acinetobacter_baumannii_AC12__.RAST.CDS.2216 | -
3-oxoacyl-[acyl-carrier-protein] synthase (n-C16:0) | H+ + Malonyl-[acyl-carrier protein] + Myristoyl-ACP (n-C14:0ACP) => 3-Oxohexadecanoyl-[acyl-carrier protein] + acyl carrier protein + CO2 | cytosol | 2.3.1.41 | (Acinetobacter_baumannii_AC12__.RAST.CDS.1312 and unknown gene) or (Acinetobacter_baumannii_AC12__.RAST.CDS.650 or Acinetobacter_baumannii_AC12__.RAST.CDS.2794) | -
3-oxoacyl-[acyl-carrier-protein] reductase (n-C16:0) | 3-Oxohexadecanoyl-[acyl-carrier protein] + H+ + NADPH <=> R-3-hydroxypalmitoyl-[acyl-carrier protein] + NADP+ | cytosol | 1.1.1.100 | Acinetobacter_baumannii_AC12__.RAST.CDS.3604 or Acinetobacter_baumannii_AC12__.RAST.CDS.1636 or Acinetobacter_baumannii_AC12__.RAST.CDS.1329 or Acinetobacter_baumannii_AC12__.RAST.CDS.1650 or Acinetobacter_baumannii_AC12__.RAST.CDS.1007 | -
3-oxoacyl-[acyl-carrier-protein] synthase (n-C10:0) | H+ + Malonyl-[acyl-carrier protein] + Octanoyl-ACP (n-C8:0ACP) => 3-Oxodecanoyl-[acyl-carrier protein] + acyl carrier protein + CO2 | cytosol | 2.3.1.41 | (unknown gene and Acinetobacter_baumannii_AC12__.RAST.CDS.1312) or (Acinetobacter_baumannii_AC12__.RAST.CDS.650 or Acinetobacter_baumannii_AC12__.RAST.CDS.2794) | -
3-oxoacyl-[acyl-carrier-protein] reductase (n-C10:0) | 3-Oxodecanoyl-[acyl-carrier protein] + H+ + NADPH <=> (R)-3-Hydroxydecanoyl-[acyl-carrier protein] + NADP+ | cytosol | 1.1.1.100 | Acinetobacter_baumannii_AC12__.RAST.CDS.1650 or Acinetobacter_baumannii_AC12__.RAST.CDS.1007 or Acinetobacter_baumannii_AC12__.RAST.CDS.3604 or Acinetobacter_baumannii_AC12__.RAST.CDS.1636 or Acinetobacter_baumannii_AC12__.RAST.CDS.1329 | -
3-hydroxyacyl-[acyl-carrier-protein] dehydratase (n-C10:0) | (R)-3-Hydroxydecanoyl-[acyl-carrier protein] => H2O + trans-Dec-2-enoyl-[acyl-carrier protein] | cytosol | 4.2.1.59 | - | -
enoyl-[acyl-carrier-protein] reductase (NADH) (n-C10:0) | H+ + NADH + trans-Dec-2-enoyl-[acyl-carrier protein] => Decanoyl-ACP (n-C10:0ACP) + NAD+ | cytosol | 1.3.1.9 | Acinetobacter_baumannii_AC12__.RAST.CDS.2216 | -
3-oxoacyl-[acyl-carrier-protein] synthase (n-C12:0) | Decanoyl-ACP (n-C10:0ACP) + H+ + Malonyl-[acyl-carrier protein] => 3-Oxododecanoyl-[acyl-carrier protein] + acyl carrier protein + CO2 | cytosol | 2.3.1.41 | (Acinetobacter_baumannii_AC12__.RAST.CDS.1312 and unknown gene) or (Acinetobacter_baumannii_AC12__.RAST.CDS.650 or Acinetobacter_baumannii_AC12__.RAST.CDS.2794) | -
3-oxoacyl-[acyl-carrier-protein] reductase (n-C12:0) | 3-Oxododecanoyl-[acyl-carrier protein] + H+ + NADPH <=> (R)-3-Hydroxydodecanoyl-[acyl-carrier protein] + NADP+ | cytosol | 1.1.1.100 | Acinetobacter_baumannii_AC12__.RAST.CDS.1329 or Acinetobacter_baumannii_AC12__.RAST.CDS.1636 or Acinetobacter_baumannii_AC12__.RAST.CDS.3604 or Acinetobacter_baumannii_AC12__.RAST.CDS.1007 or Acinetobacter_baumannii_AC12__.RAST.CDS.1650 | -
3-hydroxyacyl-[acyl-carrier-protein] dehydratase (n-C12:0) | (R)-3-Hydroxydodecanoyl-[acyl-carrier protein] => H2O + trans-Dodec-2-enoyl-[acyl-carrier protein] | cytosol | 4.2.1.59 | - | -
enoyl-[acyl-carrier-protein] reductase (NADH) (n-C12:0) | H+ + NADH + trans-Dodec-2-enoyl-[acyl-carrier protein] => Dodecanoyl-ACP (n-C12:0ACP) + NAD+ | cytosol | 1.3.1.9 | Acinetobacter_baumannii_AC12__.RAST.CDS.2216 | -
10-methyl-dodecanoyl-ACPmalonyl-[acyl-carrier-protein] C-acyltransferase (decarboxylating) | 10-methyl-dodecanoyl-ACP + H+ + Malonyl-[acyl-carrier protein] => 12-methyl-3-oxo-tetra-decanoyl-ACP + acyl carrier protein + CO2 | cytosol | 2.3.1.41 | Acinetobacter_baumannii_AC12__.RAST.CDS.1312 and unknown gene | -
12-methyl-3-oxo-tetra-decanoyl-ACPNADP+ oxidoreductase | 12-methyl-3-oxo-tetra-decanoyl-ACP + H+ + NADPH <=> 12-methyl-3-hydroxy-tetra-decanoyl-ACP + NADP+ | cytosol | 1.1.1.100 | Acinetobacter_baumannii_AC12__.RAST.CDS.3604 or Acinetobacter_baumannii_AC12__.RAST.CDS.1329 or Acinetobacter_baumannii_AC12__.RAST.CDS.1636 or Acinetobacter_baumannii_AC12__.RAST.CDS.1650 or Acinetobacter_baumannii_AC12__.RAST.CDS.1007 | -
12-methyl-3-hydroxy-tetra-decanoyl-ACP hydro-lyase | 12-methyl-3-hydroxy-tetra-decanoyl-ACP => 12-methyl-trans-tetra-dec-2-enoyl-ACP + H2O | cytosol | 4.2.1.59 | - | -
12-methyl-trans-tetra-dec-2-enoyl-ACPNAD+ oxidoreductase (A-specific) | 12-methyl-trans-tetra-dec-2-enoyl-ACP + H+ + NADH => 12-methyl-tetra-decanoyl-ACP + NAD+ | cytosol | 1.3.1.9 | Acinetobacter_baumannii_AC12__.RAST.CDS.2216 | -
12-methyl-tetra-decanoyl-ACPmalonyl-[acyl-carrier-protein] C-acyltransferase (decarboxylating) | 12-methyl-tetra-decanoyl-ACP + H+ + Malonyl-[acyl-carrier protein] => 14-methyl-3-oxo-hexa-decanoyl-ACP + acyl carrier protein + CO2 | cytosol | 2.3.1.41 | Acinetobacter_baumannii_AC12__.RAST.CDS.1312 and unknown gene | -
14-methyl-3-oxo-hexa-decanoyl-ACPNADP+ oxidoreductase | 14-methyl-3-oxo-hexa-decanoyl-ACP + H+ + NADPH <=> 14-methyl-3-hydroxy-hexa-decanoyl-ACP + NADP+ | cytosol | 1.1.1.100 | Acinetobacter_baumannii_AC12__.RAST.CDS.1650 or Acinetobacter_baumannii_AC12__.RAST.CDS.1007 or Acinetobacter_baumannii_AC12__.RAST.CDS.3604 or Acinetobacter_baumannii_AC12__.RAST.CDS.1329 or Acinetobacter_baumannii_AC12__.RAST.CDS.1636 | -
14-methyl-3-hydroxy-hexa-decanoyl-ACP hydro-lyase | 14-methyl-3-hydroxy-hexa-decanoyl-ACP => 14-methyl-trans-hexa-dec-2-enoyl-ACP + H2O | cytosol | 4.2.1.59 | - | -
14-methyl-trans-hexa-dec-2-enoyl-ACPNAD+ oxidoreductase (A-specific) | 14-methyl-trans-hexa-dec-2-enoyl-ACP + H+ + NADH => 14-methyl-hexa-decanoyl-ACP + NAD+ | cytosol | 1.3.1.9 | Acinetobacter_baumannii_AC12__.RAST.CDS.2216 | -
11-methyl-dodecanoyl-ACPmalonyl-[acyl-carrier-protein] C-acyltransferase (decarboxylating) | 11-methyl-dodecanoyl-ACP + H+ + Malonyl-[acyl-carrier protein] => 13-methyl-3-oxo-tetra-decanoyl-ACP + acyl carrier protein + CO2 | cytosol | 2.3.1.41 | Acinetobacter_baumannii_AC12__.RAST.CDS.1312 and unknown gene | -
13-methyl-3-oxo-tetra-decanoyl-ACPNADP+ oxidoreductase | 13-methyl-3-oxo-tetra-decanoyl-ACP + H+ + NADPH <=> 13-methyl-3-hydroxy-tetra-decanoyl-ACP + NADP+ | cytosol | 1.1.1.100 | Acinetobacter_baumannii_AC12__.RAST.CDS.1650 or Acinetobacter_baumannii_AC12__.RAST.CDS.1007 or Acinetobacter_baumannii_AC12__.RAST.CDS.3604 or Acinetobacter_baumannii_AC12__.RAST.CDS.1636 or Acinetobacter_baumannii_AC12__.RAST.CDS.1329 | -
13-methyl-3-hydroxy-tetra-decanoyl-ACP hydro-lyase | 13-methyl-3-hydroxy-tetra-decanoyl-ACP => 13-methyl-trans-tetra-dec-2-enoyl-ACP + H2O | cytosol | 4.2.1.59 | - | -
13-methyl-trans-tetra-dec-2-enoyl-ACPNAD+ oxidoreductase (A-specific) | 13-methyl-trans-tetra-dec-2-enoyl-ACP + H+ + NADH => 13-methyl-tetra-decanoyl-ACP + NAD+ | cytosol | 1.3.1.9 | Acinetobacter_baumannii_AC12__.RAST.CDS.2216 | -
13-methyl-tetra-decanoyl-ACPmalonyl-[acyl-carrier-protein] C-acyltransferase (decarboxylating) | 13-methyl-tetra-decanoyl-ACP + H+ + Malonyl-[acyl-carrier protein] => 15-methyl-3-oxo-hexa-decanoyl-ACP + acyl carrier protein + CO2 | cytosol | 2.3.1.41 | unknown gene and Acinetobacter_baumannii_AC12__.RAST.CDS.1312 | -
15-methyl-3-oxo-hexa-decanoyl-ACPNADP+ oxidoreductase | 15-methyl-3-oxo-hexa-decanoyl-ACP + H+ + NADPH <=> 15-methyl-3-hydroxy-hexa-decanoyl-ACP + NADP+ | cytosol | 1.1.1.100 | Acinetobacter_baumannii_AC12__.RAST.CDS.3604 or Acinetobacter_baumannii_AC12__.RAST.CDS.1329 or Acinetobacter_baumannii_AC12__.RAST.CDS.1636 or Acinetobacter_baumannii_AC12__.RAST.CDS.1650 or Acinetobacter_baumannii_AC12__.RAST.CDS.1007 | -
15-methyl-3-hydroxy-hexa-decanoyl-ACP hydro-lyase | 15-methyl-3-hydroxy-hexa-decanoyl-ACP => 15-methyl-trans-hexa-dec-2-enoyl-ACP + H2O | cytosol | 4.2.1.59 | - | -
15-methyl-trans-hexa-dec-2-enoyl-ACPNAD+ oxidoreductase (A-specific) | 15-methyl-trans-hexa-dec-2-enoyl-ACP + H+ + NADH => 15-methyl-hexa-decanoyl-ACP + NAD+ | cytosol | 1.3.1.9 | Acinetobacter_baumannii_AC12__.RAST.CDS.2216 | -
12-methyl-tridecanoyl-ACPmalonyl-[acyl-carrier-protein] C-acyltransferase (decarboxylating) | 12-methyl-tridecanoyl-ACP + H+ + Malonyl-[acyl-carrier protein] => 14-methyl-3-oxo-pentadecanoyl-ACP + acyl carrier protein + CO2 | cytosol | 2.3.1.41 | unknown gene and Acinetobacter_baumannii_AC12__.RAST.CDS.1312 | -
14-methyl-3-oxo-pentadecanoyl-ACPNADP+ oxidoreductase | 14-methyl-3-oxo-pentadecanoyl-ACP + H+ + NADPH <=> 14-methyl-3-hydroxy-pentadecanoyl-ACP + NADP+ | cytosol | 1.1.1.100 | Acinetobacter_baumannii_AC12__.RAST.CDS.1007 or Acinetobacter_baumannii_AC12__.RAST.CDS.1650 or Acinetobacter_baumannii_AC12__.RAST.CDS.1329 or Acinetobacter_baumannii_AC12__.RAST.CDS.1636 or Acinetobacter_baumannii_AC12__.RAST.CDS.3604 | -
3-oxoacyl-[acyl-carrier-protein] synthase (n-C18:0) | H+ + Malonyl-[acyl-carrier protein] + Palmitoyl-ACP (n-C16:0ACP) => 3-Oxooctadecanoyl-[acyl-carrier protein] + acyl carrier protein + CO2 | cytosol | 2.3.1.41 | Acinetobacter_baumannii_AC12__.RAST.CDS.1312 and unknown gene | -
3-oxoacyl-[acyl-carrier-protein] reductase (n-C18:0) | 3-Oxooctadecanoyl-[acyl-carrier protein] + H+ + NADPH <=> (R)-3-Hydroxyoctadecanoyl-[acyl-carrier protein] + NADP+ | cytosol | 1.1.1.100 | Acinetobacter_baumannii_AC12__.RAST.CDS.3604 or Acinetobacter_baumannii_AC12__.RAST.CDS.1329 or Acinetobacter_baumannii_AC12__.RAST.CDS.1636 or Acinetobacter_baumannii_AC12__.RAST.CDS.1650 or Acinetobacter_baumannii_AC12__.RAST.CDS.1007 | -
3-hydroxyacyl-[acyl-carrier-protein] dehydratase (n-C18:0) | (R)-3-Hydroxyoctadecanoyl-[acyl-carrier protein] => H2O + trans-octadec-2-enoyl-[acyl-carrier protein] | cytosol | 4.2.1.59 | - | -
enoyl-[acyl-carrier-protein] reductase (NADH) (n-C18:0) | H+ + NADH + trans-octadec-2-enoyl-[acyl-carrier protein] => NAD+ + Octadecanoyl-ACP (n-C18:0ACP) | cytosol | 1.3.1.9 | Acinetobacter_baumannii_AC12__.RAST.CDS.2216 | -
2-methylpropionyl-ACPmalonyl-[acyl-carrier-protein] C-acyltransferase (decarboxylating) | 2-methylpropionyl-ACP,isobutyryl-ACP + H+ + Malonyl-[acyl-carrier protein] => 4-methyl-3-oxo-pentanoyl-ACP + acyl carrier protein + CO2 | cytosol | 2.3.1.41 | Acinetobacter_baumannii_AC12__.RAST.CDS.1312 and unknown gene | -
4-methyl-3-oxo-pentanoyl-ACPNADP+ oxidoreductase | 4-methyl-3-oxo-pentanoyl-ACP + H+ + NADPH <=> 4-methyl-3-hydroxy-pentanoyl-ACP + NADP+ | cytosol | 1.1.1.100 | Acinetobacter_baumannii_AC12__.RAST.CDS.1007 or Acinetobacter_baumannii_AC12__.RAST.CDS.1650 or Acinetobacter_baumannii_AC12__.RAST.CDS.1636 or Acinetobacter_baumannii_AC12__.RAST.CDS.1329 or Acinetobacter_baumannii_AC12__.RAST.CDS.3604 | -
3-methylbutanoyl-ACPmalonyl-[acyl-carrier-protein] C-acyltransferase (decarboxylating) | 3-methylbutanoyl-ACP,isovaleryl-ACP + H+ + Malonyl-[acyl-carrier protein] => 5-methyl-3-oxo-hexanoyl-ACP + acyl carrier protein + CO2 | cytosol | 2.3.1.41 | unknown gene and Acinetobacter_baumannii_AC12__.RAST.CDS.1312 | -
5-methyl-3-oxo-hexanoyl-ACPNADP+ oxidoreductase | 5-methyl-3-oxo-hexanoyl-ACP + H+ + NADPH <=> 5-methyl-3-hydroxy-hexanoyl-ACP + NADP+ | cytosol | 1.1.1.100 | Acinetobacter_baumannii_AC12__.RAST.CDS.1007 or Acinetobacter_baumannii_AC12__.RAST.CDS.1650 or Acinetobacter_baumannii_AC12__.RAST.CDS.1329 or Acinetobacter_baumannii_AC12__.RAST.CDS.1636 or Acinetobacter_baumannii_AC12__.RAST.CDS.3604 | -
5-methyl-3-hydroxy-hexanoyl-ACP hydro-lyase | 5-methyl-3-hydroxy-hexanoyl-ACP => 5-methyl-trans-hex-2-enoyl-ACP + H2O | cytosol | 4.2.1.59 | - | -
5-methyl-trans-hex-2-enoyl-ACPNAD+ oxidoreductase (A-specific) | 5-methyl-trans-hex-2-enoyl-ACP + H+ + NADH => 5-methyl-hexanoyl-ACP + NAD+ | cytosol | 1.3.1.9 | Acinetobacter_baumannii_AC12__.RAST.CDS.2216 | -
5-methyl-hexanoyl-ACPmalonyl-[acyl-carrier-protein] C-acyltransferase (decarboxylating) | 5-methyl-hexanoyl-ACP + H+ + Malonyl-[acyl-carrier protein] => 7-methyl-3-oxo-octanoyl-ACP + acyl carrier protein + CO2 | cytosol | 2.3.1.41 | Acinetobacter_baumannii_AC12__.RAST.CDS.1312 and unknown gene | -
7-methyl-3-oxo-octanoyl-ACPNADP+ oxidoreductase | 7-methyl-3-oxo-octanoyl-ACP + H+ + NADPH <=> 7-methyl-3-hydroxy-octanoyl-ACP + NADP+ | cytosol | 1.1.1.100 | Acinetobacter_baumannii_AC12__.RAST.CDS.1007 or Acinetobacter_baumannii_AC12__.RAST.CDS.1650 or Acinetobacter_baumannii_AC12__.RAST.CDS.1329 or Acinetobacter_baumannii_AC12__.RAST.CDS.1636 or Acinetobacter_baumannii_AC12__.RAST.CDS.3604 | -
7-methyl-3-hydroxy-octanoyl-ACP hydro-lyase | 7-methyl-3-hydroxy-octanoyl-ACP => 7-methyl-trans-oct-2-enoyl-ACP + H2O | cytosol | 4.2.1.59 | - | -
7-methyl-trans-oct-2-enoyl-ACPNAD+ oxidoreductase (A-specific) | 7-methyl-trans-oct-2-enoyl-ACP + H+ + NADH => 7-methyl-octanoyl-ACP + NAD+ | cytosol | 1.3.1.9 | Acinetobacter_baumannii_AC12__.RAST.CDS.2216 | -
7-methyl-octanoyl-ACPmalonyl-[acyl-carrier-protein] C-acyltransferase (decarboxylating) | 7-methyl-octanoyl-ACP + H+ + Malonyl-[acyl-carrier protein] => 9-methyl-3-oxo-decanoyl-ACP + acyl carrier protein + CO2 | cytosol | 2.3.1.41 | Acinetobacter_baumannii_AC12__.RAST.CDS.1312 and unknown gene | -
9-methyl-3-oxo-decanoyl-ACPNADP+ oxidoreductase | 9-methyl-3-oxo-decanoyl-ACP + H+ + NADPH <=> 9-methyl-3-hydroxy-decanoyl-ACP + NADP+ | cytosol | 1.1.1.100 | Acinetobacter_baumannii_AC12__.RAST.CDS.1650 or Acinetobacter_baumannii_AC12__.RAST.CDS.1007 or Acinetobacter_baumannii_AC12__.RAST.CDS.3604 or Acinetobacter_baumannii_AC12__.RAST.CDS.1636 or Acinetobacter_baumannii_AC12__.RAST.CDS.1329 | -
9-methyl-3-hydroxy-decanoyl-ACP hydro-lyase | 9-methyl-3-hydroxy-decanoyl-ACP => 9-methyl-trans-dec-2-enoyl-ACP + H2O | cytosol | 4.2.1.59 | - | -
9-methyl-trans-dec-2-enoyl-ACPNAD+ oxidoreductase (A-specific) | 9-methyl-trans-dec-2-enoyl-ACP + H+ + NADH => 9-methyl-decanoyl-ACP + NAD+ | cytosol | 1.3.1.9 | Acinetobacter_baumannii_AC12__.RAST.CDS.2216 | -
9-methyl-decanoyl-ACPmalonyl-[acyl-carrier-protein] C-acyltransferase (decarboxylating) | 9-methyl-decanoyl-ACP + H+ + Malonyl-[acyl-carrier protein] => 11-methyl-3-oxo-dodecanoyl-ACP + acyl carrier protein + CO2 | cytosol | 2.3.1.41 | unknown gene and Acinetobacter_baumannii_AC12__.RAST.CDS.1312 | -
11-methyl-3-oxo-dodecanoyl-ACPNADP+ oxidoreductase | 11-methyl-3-oxo-dodecanoyl-ACP + H+ + NADPH <=> 11-methyl-3-hydroxy-dodecanoyl-ACP + NADP+ | cytosol | 1.1.1.100 | Acinetobacter_baumannii_AC12__.RAST.CDS.3604 or Acinetobacter_baumannii_AC12__.RAST.CDS.1329 or Acinetobacter_baumannii_AC12__.RAST.CDS.1636 or Acinetobacter_baumannii_AC12__.RAST.CDS.1650 or Acinetobacter_baumannii_AC12__.RAST.CDS.1007 | -
11-methyl-3-hydroxy-dodecanoyl-ACP hydro-lyase | 11-methyl-3-hydroxy-dodecanoyl-ACP => 11-methyl-trans-dodec-2-enoyl-ACP + H2O | cytosol | 4.2.1.59 | - | -
11-methyl-trans-dodec-2-enoyl-ACPNAD+ oxidoreductase (A-specific) | 11-methyl-trans-dodec-2-enoyl-ACP + H+ + NADH => 11-methyl-dodecanoyl-ACP + NAD+ | cytosol | 1.3.1.9 | Acinetobacter_baumannii_AC12__.RAST.CDS.2216 | -
4-methyl-3-oxo-hexanoyl-ACPmalonyl-[acyl-carrier-protein] C-acyltransferase (decarboxylating) | 2-methylbutanoyl-ACP,2-methylbutyryl-ACP + H+ + Malonyl-[acyl-carrier protein] => 4-methyl-3-oxo-hexanoyl-ACP + acyl carrier protein + CO2 | cytosol | 2.3.1.41 | Acinetobacter_baumannii_AC12__.RAST.CDS.1312 and unknown gene | -
4-methyl-3-oxo-hexanoyl-ACPNADP+ oxidoreductase | 4-methyl-3-oxo-hexanoyl-ACP + H+ + NADPH <=> 4-methyl-3-hydroxy-hexanoyl-ACP + NADP+ | cytosol | 1.1.1.100 | Acinetobacter_baumannii_AC12__.RAST.CDS.3604 or Acinetobacter_baumannii_AC12__.RAST.CDS.1636 or Acinetobacter_baumannii_AC12__.RAST.CDS.1329 or Acinetobacter_baumannii_AC12__.RAST.CDS.1650 or Acinetobacter_baumannii_AC12__.RAST.CDS.1007 | -
4-methyl-3-hydroxy-hexanoyl-ACP hydro-lyase | 4-methyl-3-hydroxy-hexanoyl-ACP => 4-methyl-trans-hex-2-enoyl-ACP + H2O | cytosol | 4.2.1.59 | - | -
4-methyl-trans-hex-2-enoyl-ACPNAD+ oxidoreductase (A-specific) | 4-methyl-trans-hex-2-enoyl-ACP + H+ + NADH => 4-methyl-hexanoyl-ACP + NAD+ | cytosol | 1.3.1.9 | Acinetobacter_baumannii_AC12__.RAST.CDS.2216 | -
4-methyl-hexanoyl-ACPmalonyl-[acyl-carrier-protein] C-acyltransferase (decarboxylating) | 4-methyl-hexanoyl-ACP + H+ + Malonyl-[acyl-carrier protein] => 6-methyl-3-oxo-octanoyl-ACP + acyl carrier protein + CO2 | cytosol | 2.3.1.41 | unknown gene and Acinetobacter_baumannii_AC12__.RAST.CDS.1312 | -
6-methyl-3-oxo-octanoyl-ACPNADP+ oxidoreductase | 6-methyl-3-oxo-octanoyl-ACP + H+ + NADPH <=> 6-methyl-3-hydroxy-octanoyl-ACP + NADP+ | cytosol | 1.1.1.100 | Acinetobacter_baumannii_AC12__.RAST.CDS.3604 or Acinetobacter_baumannii_AC12__.RAST.CDS.1329 or Acinetobacter_baumannii_AC12__.RAST.CDS.1636 or Acinetobacter_baumannii_AC12__.RAST.CDS.1650 or Acinetobacter_baumannii_AC12__.RAST.CDS.1007 | -
6-methyl-3-hydroxy-octanoyl-ACP hydro-lyase | 6-methyl-3-hydroxy-octanoyl-ACP => 6-methyl-trans-oct-2-enoyl-ACP + H2O | cytosol | 4.2.1.59 | - | -
6-methyl-trans-oct-2-enoyl-ACPNAD+ oxidoreductase (A-specific) | 6-methyl-trans-oct-2-enoyl-ACP + H+ + NADH => 6-methyl-octanoyl-ACP + NAD+ | cytosol | 1.3.1.9 | Acinetobacter_baumannii_AC12__.RAST.CDS.2216 | -
6-methyl-octanoyl-ACPmalonyl-[acyl-carrier-protein] C-acyltransferase (decarboxylating) | 6-methyl-octanoyl-ACP + H+ + Malonyl-[acyl-carrier protein] => 8-methyl-3-oxo-decanoyl-ACP + acyl carrier protein + CO2 | cytosol | 2.3.1.41 | Acinetobacter_baumannii_AC12__.RAST.CDS.1312 and unknown gene | -
8-methyl-3-oxo-decanoyl-ACPNADP+ oxidoreductase | 8-methyl-3-oxo-decanoyl-ACP + H+ + NADPH <=> 8-methyl-3-hydroxy-decanoyl-ACP + NADP+ | cytosol | 1.1.1.100 | Acinetobacter_baumannii_AC12__.RAST.CDS.1007 or Acinetobacter_baumannii_AC12__.RAST.CDS.1650 or Acinetobacter_baumannii_AC12__.RAST.CDS.1329 or Acinetobacter_baumannii_AC12__.RAST.CDS.1636 or Acinetobacter_baumannii_AC12__.RAST.CDS.3604 | -
8-methyl-3-hydroxy-decanoyl-ACP hydro-lyase | 8-methyl-3-hydroxy-decanoyl-ACP => 8-methyl-trans-dec-2-enoyl-ACP + H2O | cytosol | 4.2.1.59 | - | -
8-methyl-trans-dec-2-enoyl-ACPNAD+ oxidoreductase (A-specific) | 8-methyl-trans-dec-2-enoyl-ACP + H+ + NADH => 8-methyl-decanoyl-ACP + NAD+ | cytosol | 1.3.1.9 | Acinetobacter_baumannii_AC12__.RAST.CDS.2216 | -
8-methyl-decanoyl-ACPmalonyl-[acyl-carrier-protein] C-acyltransferase (decarboxylating) | 8-methyl-decanoyl-ACP + H+ + Malonyl-[acyl-carrier protein] => 10-methyl-3-oxo-dodecanoyl-ACP + acyl carrier protein + CO2 | cytosol | 2.3.1.41 | Acinetobacter_baumannii_AC12__.RAST.CDS.1312 and unknown gene | -
10-methyl-3-oxo-dodecanoyl-ACPNADP+ oxidoreductase | 10-methyl-3-oxo-dodecanoyl-ACP + H+ + NADPH <=> 10-methyl-3-hydroxy-dodecanoyl-ACP + NADP+ | cytosol | 1.1.1.100 | Acinetobacter_baumannii_AC12__.RAST.CDS.1650 or Acinetobacter_baumannii_AC12__.RAST.CDS.1007 or Acinetobacter_baumannii_AC12__.RAST.CDS.3604 or Acinetobacter_baumannii_AC12__.RAST.CDS.1329 or Acinetobacter_baumannii_AC12__.RAST.CDS.1636 | -

Subsystem: Fatty acid synthesis